AGORA2 Escherichia coli KTE41: Butanoate metabolism
Organism: Escherichia coli KTE41
9 reactions and 10 genes.

- (S)-3-hydroxybutanoyl-CoA(4-) <-> (R)-3-hydroxybutanoyl-CoA(4-) in the cytosol. (S)-3-Hydroxybutanoyl-coa[c] 3-epimerase (EC 5.1.2.3), encoded by WGC_RS08560 or WGC_RS00995.
- Acetoacetyl-CoA + Acetate <-> Acetoacetate + Acetyl-CoA in the cytosol. Acetyl-CoA:acetoacetyl-CoA transferase, reversible (EC 2.8.3.8), encoded by (WGC_RS11795 or WGC_RS09175) and (WGC_RS11795 or WGC_RS09170).
- (R)-3-hydroxybutyrate + Nicotinamide adenine dinucleotide <-> Acetoacetate + proton + Nicotinamide adenine dinucleotide - reduced in the cytosol. (R)-3-Hydroxybutanoate:NAD+ oxidoreductase (EC 1.1.1.30), encoded by WGC_RS06810.
- Acetate + Butanoyl-CoA <-> Acetyl-CoA + Butyrate in the cytosol. Acetyl-CoA:butyrate-CoA transferase, reversible (EC 2.8.3.8), encoded by (WGC_RS11795 or WGC_RS09175) and (WGC_RS09170 or WGC_RS11795).
- Flavin adenine dinucleotide oxidized + glutaryl-CoA(5-) + proton -> crotonoyl-CoA(4-) + Carbon dioxide + Flavin adenine dinucleotide reduced in the cytosol. glutaryl-CoA dehydrogenase (EC 1.3.8.6), no gene assigned.
- crotonoyl-CoA(4-) + proton + Nicotinamide adenine dinucleotide - reduced <-> Butanoyl-CoA + Nicotinamide adenine dinucleotide in the cytosol. acyl-CoA dehydrogenase (butanoyl-CoA) (EC 1.3.8.1), encoded by WGC_RS19190.
- D-Malate + Nicotinamide adenine dinucleotide -> Carbon dioxide + Nicotinamide adenine dinucleotide - reduced + Pyruvate in the cytosol. malate decarboxylating oxidoreductase (decarboxylating) (EC 1.1.1.83), encoded by WGC_RS11260 and WGC_RS11260.
- Water + Nicotinamide adenine dinucleotide + Succinic semialdehyde <-> 2 proton + Nicotinamide adenine dinucleotide - reduced + Succinate in the cytosol. succinate-semialdehyde dehydrogenase (NAD), reversible (EC 1.2.1.16, 1.2.1.24), encoded by WGC_RS12640.
- Water + Nicotinamide adenine dinucleotide phosphate + Succinic semialdehyde <-> 2 proton + Nicotinamide adenine dinucleotide phosphate - reduced + Succinate in the cytosol. succinate-semialdehyde dehydrogenase (NADP), reversible (EC 1.2.1.16), encoded by WGC_RS07185.

Genes: WGC_RS08560, WGC_RS00995, WGC_RS11795, WGC_RS09175, WGC_RS09170, WGC_RS19190, WGC_RS06810, WGC_RS11260, WGC_RS12640, WGC_RS07185